One subsystem of bin1_SPAdes_re-assembly_contigs.fa_assembly.RAST.mdl (vicru93/Community-scale-metabolic-modelling-in-AD), a genome-scale metabolic model of an organism or community that the file does not name: 6 reactions and 2 genes.
The model file names no subsystems; reactions are grouped by the subsystem or pathway that their identifiers have in BiGG, VMH, KEGG or MetaCyc, so a group may be only a fragment of its pathway.

1. ammonia:NAD+ oxidoreductase, EC 1.7.1.10, 1.7.99.1
   H2O + NAD + NH3 <=> NADH + 2 H+ + Hydroxylamine  (cytosol)
   Genes: bin1_SPAdes_re-assembly_contigs.fa_assembly.RAST.CDS.2080_mRNA and bin1_SPAdes_re-assembly_contigs.fa_assembly.RAST.CDS.2080

2. carbamate hydro-lyase, EC 3.5.1.110, 4.2.1.104
   2 H+ + Carbamate => CO2 + NH3  (cytosol)

3. carbonate hydro-lyase (carbon-dioxide-forming), EC 4.2.1.1
   H2O + CO2 => H+ + H2CO3  (cytosol)

4. nitrite Reductase (Menaquinole-8, periplasm)
   2 H2O + NH3 + 3 Menaquinone 8 => 2 H+ + Nitrite + 3 Menaquinol 8  (cytosol)

5. nitrite Reductase (Ubiquinole-8, periplasm)
   Nitrite + 2 H+ + 3 Ubiquinol-8 => 2 H2O + NH3 + 3 Ubiquinone-8  (cytosol)

6. ammonia:ferricytochrome-c oxidoreductase, EC 1.7.2.2
   8 H+ + Nitrite + 6 Cytochrome c2+ => 2 H2O + NH3 + 6 Cytochrome c3+  (cytosol)

Subsystem: Nitrogen metabolism